Path2Models BMID000000141761: Butirosin and neomycin biosynthesis
Organism: Sulfuricurvum kujiense (strain ATCC BAA-921 / DSM 16994 / JCM 11577 / YK-1)
2 reactions and 2 genes.
The model assigns no subsystems; reactions are grouped by the KEGG pathway of their KEGG reaction, so a group may be only a fragment of its pathway. Arrows are two-way because the pipeline did not curate directions.

- H(+) + beta-D-glucose 6-phosphate(2-) + ADP <=> ATP + D-glucopyranose in the intracellular. ATP:D-glucose 6-phosphotransferase (EC 2.7.1.1, 2.7.1.2), encoded by Sulku_1268.
- 2 H(+) + NADH(2-) + flavin mononucleotide <=> FMNH2 + NAD(+) in the intracellular. FMNH2:NAD+ oxidoreductase (EC 1.5.1.-, 1.5.1.29, 1.5.1.39, 1.5.1.41, 1.5.1.42), encoded by MetaCyc_GHTQ_1812_MONOMER.

Genes: Sulku_1268, MetaCyc_GHTQ_1812_MONOMER